Transport, periplasmatic in Enterobacter timonensis DSM 101775 (part 2 of 2)
Subsystem of AGORA2 Enterobacter timonensis DSM 101775, a genome-scale metabolic model of Enterobacter timonensis DSM 101775, version 2.01. It holds 328 reactions.

166. L-histidine diffusion extracellular to periplasm
   L-histidine [extracellular space] ⇌ L-histidine [periplasm]

167. L-histidine transport via ABC system, periplasmatic, EC 3.6.3.21
   ATP [cytosol] + Water [cytosol] + L-histidine [periplasm] → ADP [cytosol] + proton [cytosol] + L-histidine [cytosol] + hydrogenphosphate [cytosol]

168. Hypoxanthine diffusion extracellular to periplasm
   Hypoxanthine [extracellular space] ⇌ Hypoxanthine [periplasm]

169. Hypoxanthine transport irreversible, periplasmatic
   Hypoxanthine [periplasm] → Hypoxanthine [cytosol]

170. proton diffusion extracellular to periplasm
   proton [extracellular space] ⇌ proton [periplasm]

171. L-isoleucine diffusion extracellular to periplasm
   L-isoleucine [extracellular space] ⇌ L-isoleucine [periplasm]

172. L-isoleucine transport via ABC system, periplasmatic
   ATP [cytosol] + Water [cytosol] + L-isoleucine [periplasm] → ADP [cytosol] + proton [cytosol] + L-isoleucine [cytosol] + hydrogenphosphate [cytosol]

173. L-isoleucine transport out via proton antiport (cytoplasm to extracellular), periplasmatic
   proton [periplasm] + L-isoleucine [cytosol] ⇌ proton [cytosol] + L-isoleucine [periplasm]

174. L isoleucine transport in via proton symport, periplasmatic
   proton [periplasm] + L-isoleucine [periplasm] → proton [cytosol] + L-isoleucine [cytosol]

175. Inosine diffusion extracellular to periplasm
   Inosine [extracellular space] ⇌ Inosine [periplasm]

176. Inosine Transport in via Proton Symport, Reversible, periplasmatic
   proton [periplasm] + Inosine [periplasm] ⇌ proton [cytosol] + Inosine [cytosol]

177. Isethionic acid diffusion extracellular to periplasm
   Isethionic acid [extracellular space] ⇌ Isethionic acid [periplasm]

178. isethionate transport via ABC system, periplasmatic
   ATP [cytosol] + Water [cytosol] + Isethionic acid [periplasm] → ADP [cytosol] + proton [cytosol] + Isethionic acid [cytosol] + hydrogenphosphate [cytosol]

179. potassium diffusion extracellular to periplasm
   potassium [extracellular space] ⇌ potassium [periplasm]

180. Potassium ABC transporter, periplasmatic, EC 3.6.3.10, 3.6.3.12
   ATP [cytosol] + Water [cytosol] + potassium [periplasm] → ADP [cytosol] + proton [cytosol] + potassium [cytosol] + hydrogenphosphate [cytosol]

181. potassium transport via uniport reversible (facilitated diffusion), periplasmatic
   potassium [periplasm] ⇌ potassium [cytosol]

182. potassium proton antiporter irreversible, periplasmatic
   proton [periplasm] + potassium [cytosol] → proton [cytosol] + potassium [periplasm]

183. potassium irreversible transport  via proton symport, periplasmatic
   proton [periplasm] + potassium [periplasm] → proton [cytosol] + potassium [cytosol]

184. D-lactate diffusion extracellular to periplasm
   D-lactate [extracellular space] ⇌ D-lactate [periplasm]

185. D-Lactate Transport via Proton Symport, periplasmatic
   proton [periplasm] + D-lactate [periplasm] ⇌ proton [cytosol] + D-lactate [cytosol]

186. L-lactate diffusion extracellular to periplasm
   L-lactate [extracellular space] ⇌ L-lactate [periplasm]

187. L-Lactate Reversible Transport via Proton Symport, periplasmatic
   proton [periplasm] + L-lactate [periplasm] ⇌ proton [cytosol] + L-lactate [cytosol]

188. Lactose diffusion extracellular to periplasm
   Lactose [extracellular space] ⇌ Lactose [periplasm]

189. Lactose transport via proton symport, periplasmatic
   proton [periplasm] + Lactose [periplasm] ⇌ proton [cytosol] + Lactose [cytosol]

190. L-leucine diffusion extracellular to periplasm
   L-leucine [extracellular space] ⇌ L-leucine [periplasm]

191. L-leucine transport via ABC system, periplasmatic
   ATP [cytosol] + Water [cytosol] + L-leucine [periplasm] → ADP [cytosol] + proton [cytosol] + L-leucine [cytosol] + hydrogenphosphate [cytosol]

192. L-lysine diffusion extracellular to periplasm
   L-lysine [extracellular space] ⇌ L-lysine [periplasm]

193. L-lysine transport via ABC system, periplasmatic, EC 3.6.3.21
   ATP [cytosol] + Water [cytosol] + L-lysine [periplasm] → ADP [cytosol] + proton [cytosol] + L-lysine [cytosol] + hydrogenphosphate [cytosol]

194. L-lysine reversible transport via proton symport, periplasmatic
   proton [periplasm] + L-lysine [periplasm] ⇌ proton [cytosol] + L-lysine [cytosol]

195. L-lysine transport out via proton antiport (cytoplasm to extracellular), periplasmatic
   proton [periplasm] + L-lysine [cytosol] → proton [cytosol] + L-lysine [periplasm]

196. Maltohexaose diffusion extracellular to periplasm
   Maltohexaose [extracellular space] ⇌ Maltohexaose [periplasm]

197. maltohexaose transport via ABC system, periplasmatic
   ATP [cytosol] + Water [cytosol] + Maltohexaose [periplasm] → ADP [cytosol] + proton [cytosol] + Maltohexaose [cytosol] + hydrogenphosphate [cytosol]

198. maltotriose diffusion extracellular to periplasm
   maltotriose [extracellular space] ⇌ maltotriose [periplasm]

199. Maltotriose transport via ABC system, periplasmatic, EC 3.6.3
   ATP [cytosol] + Water [cytosol] + maltotriose [periplasm] → ADP [cytosol] + proton [cytosol] + maltotriose [cytosol] + hydrogenphosphate [cytosol]

200. Maltose diffusion extracellular to periplasm
   Maltose [extracellular space] ⇌ Maltose [periplasm]

201. maltose transport via ABC system, periplasmatic, EC 3.6.3.19
   ATP [cytosol] + Water [cytosol] + Maltose [periplasm] → ADP [cytosol] + proton [cytosol] + Maltose [cytosol] + hydrogenphosphate [cytosol]

202. maltose transport via PEP:Pyr PTS, periplasmatic
   Maltose [periplasm] + Phosphoenolpyruvate [cytosol] → Maltose 6-phosphate [cytosol] + Pyruvate [cytosol]

203. D-malate diffusion extracellular to periplasm
   D-Malate [extracellular space] ⇌ D-Malate [periplasm]

204. D-malate reversible transport via proton symport, periplasmatic
   proton [periplasm] + D-Malate [periplasm] ⇌ proton [cytosol] + D-Malate [cytosol]

205. (S)-malate(2-) diffusion extracellular to periplasm
   L-malate [extracellular space] ⇌ L-malate [periplasm]

206. L-malate reversible transport via proton symport, periplasmatic
   proton [periplasm] + L-malate [periplasm] ⇌ proton [cytosol] + L-malate [cytosol]

207. mannotriose (beta-1,4) diffusion extracellular to periplasm
   mannotriose (beta-1,4) [extracellular space] ⇌ mannotriose (beta-1,4) [periplasm]

208. mannotriose transport via ABC transporter, periplasmatic
   ATP [cytosol] + Water [cytosol] + mannotriose (beta-1,4) [periplasm] → ADP [cytosol] + proton [cytosol] + mannotriose (beta-1,4) [cytosol] + hydrogenphosphate [cytosol]

209. D-Mannose diffusion extracellular to periplasm
   D-Mannose [extracellular space] ⇌ D-Mannose [periplasm]

210. D-mannose transport via PEP:Pyr PTS, periplasmatic
   D-Mannose [periplasm] + Phosphoenolpyruvate [cytosol] → D-Mannose 6-phosphate [cytosol] + Pyruvate [cytosol]

211. Melibiose diffusion extracellular to periplasm
   Melibiose [extracellular space] ⇌ Melibiose [periplasm]

212. melibiose transport via ABC system (import), periplasmatic
   ATP [cytosol] + Water [cytosol] + Melibiose [periplasm] → ADP [cytosol] + proton [cytosol] + Melibiose [cytosol] + hydrogenphosphate [cytosol]

213. L-methionine-R-sulfoxide diffusion extracellular to periplasm
   L-methionine-R-sulfoxide [extracellular space] ⇌ L-methionine-R-sulfoxide [periplasm]

214. L-methionine R-oxide transport via ABC system, periplasmatic
   ATP [cytosol] + Water [cytosol] + L-methionine-R-sulfoxide [periplasm] → ADP [cytosol] + proton [cytosol] + L-methionine-R-sulfoxide [cytosol] + hydrogenphosphate [cytosol]

215. L-Methionine Sulfoxide diffusion extracellular to periplasm
   L-Methionine Sulfoxide [extracellular space] ⇌ L-Methionine Sulfoxide [periplasm]

216. L-methionine S-oxide transport via ABC system, periplasmatic
   ATP [cytosol] + Water [cytosol] + L-Methionine Sulfoxide [periplasm] → ADP [cytosol] + proton [cytosol] + L-Methionine Sulfoxide [cytosol] + hydrogenphosphate [cytosol]

217. D-Methionine diffusion extracellular to periplasm
   D-Methionine [extracellular space] ⇌ D-Methionine [periplasm]

218. D-methionine transport via ABC system, periplasmatic
   ATP [cytosol] + Water [cytosol] + D-Methionine [periplasm] → ADP [cytosol] + proton [cytosol] + D-Methionine [cytosol] + hydrogenphosphate [cytosol]

219. L-methionine diffusion extracellular to periplasm
   L-methionine [extracellular space] ⇌ L-methionine [periplasm]

220. L-methionine transport via ABC system, periplasmatic
   ATP [cytosol] + Water [cytosol] + L-methionine [periplasm] → ADP [cytosol] + proton [cytosol] + L-methionine [cytosol] + hydrogenphosphate [cytosol]

221. L-methionine transport out via proton antiport, periplasmatic
   proton [periplasm] + L-methionine [cytosol] ⇌ proton [cytosol] + L-methionine [periplasm]

222. L methionine transport in via proton symport, periplasmatic
   proton [periplasm] + L-methionine [periplasm] → proton [cytosol] + L-methionine [cytosol]

223. magnesium diffusion extracellular to periplasm
   magnesium [extracellular space] ⇌ magnesium [periplasm]

224. magnesium transport via ABC system, periplasmatic
   ATP [cytosol] + Water [cytosol] + magnesium [periplasm] → ADP [cytosol] + proton [cytosol] + magnesium [cytosol] + hydrogenphosphate [cytosol]

225. magnesium transport in/out via permease (no H+), periplasmatic
   magnesium [cytosol] ⇌ magnesium [periplasm]

226. Mn2+ diffusion extracellular to periplasm
   Mn2+ [extracellular space] ⇌ Mn2+ [periplasm]

227. manganese transport via ABC system, periplasmatic
   ATP [cytosol] + Water [cytosol] + Mn2+ [periplasm] → ADP [cytosol] + proton [cytosol] + Mn2+ [cytosol] + hydrogenphosphate [cytosol]

228. manganese transport in via proton symport, periplasmatic
   proton [periplasm] + Mn2+ [periplasm] → proton [cytosol] + Mn2+ [cytosol]

229. D-Mannitol diffusion extracellular to periplasm
   D-Mannitol [extracellular space] ⇌ D-Mannitol [periplasm]

230. mannitol transport via PEP:Pyr PTS, periplasmatic
   D-Mannitol [periplasm] + Phosphoenolpyruvate [cytosol] → D-Mannitol 1-phosphate [cytosol] + Pyruvate [cytosol]

231. methanesulfonate diffusion extracellular to periplasm
   methanesulfonate [extracellular space] ⇌ methanesulfonate [periplasm]

232. methanesulfonate transport via ABC system (periplasm), periplasmatic
   ATP [cytosol] + Water [cytosol] + methanesulfonate [periplasm] → ADP [cytosol] + proton [cytosol] + methanesulfonate [cytosol] + hydrogenphosphate [cytosol]

233. Sodium diffusion extracellular to periplasm
   Sodium [extracellular space] ⇌ Sodium [periplasm]

234. Sodium Proton Antiporter (H:Na Is 1:1), periplasmatic
   proton [periplasm] + Sodium [cytosol] ⇌ proton [cytosol] + Sodium [periplasm]

235. Transport of Ammonium ion, periplasmatic
   Ammonium [periplasm] ⇌ Ammonium [cytosol]

236. Ammonium diffusion extracellular to periplasm
   Ammonium [extracellular space] ⇌ Ammonium [periplasm]

237. nickel diffusion extracellular to periplasm
   nickel [extracellular space] ⇌ nickel [periplasm]

238. nickel transport via ABC system, periplasmatic
   ATP [cytosol] + Water [cytosol] + nickel [periplasm] → ADP [cytosol] + proton [cytosol] + nickel [cytosol] + hydrogenphosphate [cytosol]

239. NMN diffusion extracellular to periplasm
   NMN [extracellular space] ⇌ NMN [periplasm]

240. NMN permease, periplasmatic
   NMN [periplasm] → NMN [cytosol]

241. Nitrite diffusion extracellular to periplasm
   Nitrite [extracellular space] ⇌ Nitrite [periplasm]

242. nitrite transport in via proton symport, reversible, periplasmatic
   proton [periplasm] + Nitrite [periplasm] ⇌ proton [cytosol] + Nitrite [cytosol]

243. Nitrate diffusion extracellular to periplasm
   Nitrate [extracellular space] ⇌ Nitrate [periplasm]

244. nitrate transport in via proton symport, periplasmatic
   proton [periplasm] + Nitrate [periplasm] → proton [cytosol] + Nitrate [cytosol]

245. O2 transport in via diffusion, periplasmatic
   O2 [periplasm] → O2 [cytosol]

246. O2 diffusion extracellular to periplasm
   O2 [extracellular space] ⇌ O2 [periplasm]

247. octadecanoate (n-C18:0) diffusion extracellular to periplasm
   octadecanoate (n-C18:0) [extracellular space] ⇌ octadecanoate (n-C18:0) [periplasm]

248. Octadecanoate transport via proton symport, periplasmatic
   proton [periplasm] + octadecanoate (n-C18:0) [periplasm] → proton [cytosol] + octadecanoate (n-C18:0) [cytosol]

249. Oxalate secretion by diffusion, periplasmatic
   oxalate(2-) [cytosol] → oxalate(2-) [periplasm]

250. oxalate(2-) diffusion extracellular to periplasm
   oxalate(2-) [extracellular space] ⇌ oxalate(2-) [periplasm]

251. Lead diffusion extracellular to periplasm
   Lead [extracellular space] ⇌ Lead [periplasm]

252. Lead (Pb+2) ABC transporter, periplasmatic
   ATP [cytosol] + Water [cytosol] + Lead [cytosol] → ADP [cytosol] + proton [cytosol] + Lead [periplasm] + hydrogenphosphate [cytosol]

253. L-phenylalanine diffusion extracellular to periplasm
   L-phenylalanine [extracellular space] ⇌ L-phenylalanine [periplasm]

254. L-phenylalanine reversible transport via proton symport, periplasmatic
   proton [periplasm] + L-phenylalanine [periplasm] ⇌ proton [cytosol] + L-phenylalanine [cytosol]

255. phosphate transport via ABC system, periplasmatic
   ATP [cytosol] + Water [cytosol] + hydrogenphosphate [periplasm] → ADP [cytosol] + proton [cytosol] + 2 hydrogenphosphate [cytosol]

256. PIt6b irreversible, periplasmatic
   proton [periplasm] + hydrogenphosphate [periplasm] → proton [cytosol] + hydrogenphosphate [cytosol]

257. PIt7ir, periplasmatic
   3 Sodium [periplasm] + hydrogenphosphate [periplasm] → 3 Sodium [cytosol] + hydrogenphosphate [cytosol]

258. hydrogenphosphate diffusion extracellular to periplasm
   hydrogenphosphate [extracellular space] ⇌ hydrogenphosphate [periplasm]

259. (R)-Pantothenate diffusion extracellular to periplasm
   (R)-Pantothenate [extracellular space] ⇌ (R)-Pantothenate [periplasm]

260. Active Transport, periplasmatic
   Sodium [periplasm] + (R)-Pantothenate [periplasm] ⇌ Sodium [cytosol] + (R)-Pantothenate [cytosol]

261. Diphosphate export via proton symport, periplasmatic
   proton [cytosol] + Diphosphate [cytosol] → proton [periplasm] + Diphosphate [periplasm]

262. Diphosphate diffusion extracellular to periplasm
   Diphosphate [extracellular space] ⇌ Diphosphate [periplasm]

263. Phenylpropanoate diffusion extracellular to periplasm
   Phenylpropanoate [extracellular space] ⇌ Phenylpropanoate [periplasm]

264. 3-phenylpropionate transport via proton symport, reversible, periplasmatic
   proton [periplasm] + Phenylpropanoate [periplasm] ⇌ proton [cytosol] + Phenylpropanoate [cytosol]

265. phosphonate transport via ABC system, periplasmatic
   ATP [cytosol] + Water [cytosol] + Phosphonate [periplasm] ⇌ ADP [cytosol] + proton [cytosol] + hydrogenphosphate [cytosol] + Phosphonate [cytosol]

266. L-proline diffusion extracellular to periplasm
   L-proline [extracellular space] ⇌ L-proline [periplasm]

267. Transport of Proline via Pat4, periplasmatic
   L-proline [periplasm] ⇌ L-proline [cytosol]

268. L-proline transport via ABC system, periplasmatic
   ATP [cytosol] + Water [cytosol] + L-proline [periplasm] → ADP [cytosol] + proton [cytosol] + hydrogenphosphate [cytosol] + L-proline [cytosol]

269. L proline transport in via proton symport, periplasmatic
   proton [periplasm] + L-proline [periplasm] → proton [cytosol] + L-proline [cytosol]

270. Na+/Proline-L Symporter, periplasmatic
   Sodium [periplasm] + L-proline [periplasm] → Sodium [cytosol] + L-proline [cytosol]

271. Putrescine diffusion extracellular to periplasm
   Putrescine [extracellular space] ⇌ Putrescine [periplasm]

272. Putrescine-ABC transport, periplasmatic, EC 3.6.3.31
   ATP [cytosol] + Water [cytosol] + Putrescine [periplasm] → ADP [cytosol] + proton [cytosol] + hydrogenphosphate [cytosol] + Putrescine [cytosol]

273. putrescine transport in via proton symport, periplasmatic
   proton [periplasm] + Putrescine [periplasm] → proton [cytosol] + Putrescine [cytosol]

274. pyruvate diffusion extracellular to periplasm
   Pyruvate [extracellular space] ⇌ Pyruvate [periplasm]

275. D-ribose diffusion extracellular to periplasm
   D-ribose [extracellular space] ⇌ D-ribose [periplasm]

276. D-ribose transport via ABC system, periplasmatic, EC 3.6.3.17
   ATP [cytosol] + Water [cytosol] + D-ribose [periplasm] → ADP [cytosol] + proton [cytosol] + hydrogenphosphate [cytosol] + D-ribose [cytosol]

277. L-Rhamnose diffusion extracellular to periplasm
   L-Rhamnose [extracellular space] ⇌ L-Rhamnose [periplasm]

278. L-rhamnose transport via proton symport, periplasmatic
   proton [periplasm] + L-Rhamnose [periplasm] ⇌ proton [cytosol] + L-Rhamnose [cytosol]

279. Salicin diffusion extracellular to periplasm
   Salicin [extracellular space] ⇌ Salicin [periplasm]

280. salicin transport via PEP:Pyr PTS, periplasmatic
   Phosphoenolpyruvate [cytosol] + Salicin [periplasm] → Pyruvate [cytosol] + Salicin 6-phosphate [cytosol]

281. D-glucitol diffusion extracellular to periplasm
   D-glucitol [extracellular space] ⇌ D-glucitol [periplasm]

282. D sorbitol transport via PEPPyr PTS, periplasmatic
   Phosphoenolpyruvate [cytosol] + D-glucitol [periplasm] → Pyruvate [cytosol] + D-Sorbitol 6-phosphate [cytosol]

283. D sorbitol transport in via proton symport, periplasmatic
   proton [periplasm] + D-glucitol [periplasm] ⇌ proton [cytosol] + D-glucitol [cytosol]

284. D-serine diffusion extracellular to periplasm
   D-serine [extracellular space] ⇌ D-serine [periplasm]

285. d_Serine transport via proton symport, periplasmatic
   proton [periplasm] + D-serine [periplasm] ⇌ proton [cytosol] + D-serine [cytosol]

286. L-serine diffusion extracellular to periplasm
   L-serine [extracellular space] ⇌ L-serine [periplasm]

287. L-serine reversible transport via proton symport, periplasmatic
   proton [periplasm] + L-serine [periplasm] ⇌ proton [cytosol] + L-serine [cytosol]

288. Siroheme diffusion extracellular to periplasm
   Siroheme [extracellular space] ⇌ Siroheme [periplasm]

289. Siroheme transport via ABC system, periplasmatic
   ATP [cytosol] + Water [cytosol] + Siroheme [periplasm] → ADP [cytosol] + proton [cytosol] + hydrogenphosphate [cytosol] + Siroheme [cytosol]

290. shikimate transport in via proton symport, periplasmatic
   proton [periplasm] + Shikimate [periplasm] ⇌ proton [cytosol] + Shikimate [cytosol]

291. sulfate diffusion extracellular to periplasm
   sulfate [extracellular space] ⇌ sulfate [periplasm]

292. sulfate transport in via proton symport, periplasmatic
   proton [periplasm] + sulfate [periplasm] ⇌ proton [cytosol] + sulfate [cytosol]

293. sulfate transport via ABC system, periplasmatic, EC 3.6.3.25
   ATP [cytosol] + Water [cytosol] + sulfate [periplasm] → ADP [cytosol] + proton [cytosol] + hydrogenphosphate [cytosol] + sulfate [cytosol]

294. Spermidine diffusion extracellular to periplasm
   Spermidine [extracellular space] ⇌ Spermidine [periplasm]

295. spermidine transport via ABC system, periplasmatic, EC 3.6.3.31
   ATP [cytosol] + Water [cytosol] + Spermidine [periplasm] → ADP [cytosol] + proton [cytosol] + hydrogenphosphate [cytosol] + Spermidine [cytosol]

296. spermidine transport out via proton antiport, periplasmatic
   proton [periplasm] + Spermidine [cytosol] → proton [cytosol] + Spermidine [periplasm]

297. Sucrose diffusion extracellular to periplasm
   Sucrose [extracellular space] ⇌ Sucrose [periplasm]

298. sucrose transport via PEP:Pyr PTS, periplasmatic
   Phosphoenolpyruvate [cytosol] + Sucrose [periplasm] → Pyruvate [cytosol] + Sucrose 6-phosphate [cytosol]

299. sulfoacetate diffusion extracellular to periplasm
   sulfoacetate [extracellular space] ⇌ sulfoacetate [periplasm]

300. sulfoacetate transport via ABC system, periplasmatic
   ATP [cytosol] + Water [cytosol] + sulfoacetate [periplasm] → ADP [cytosol] + proton [cytosol] + hydrogenphosphate [cytosol] + sulfoacetate [cytosol]

301. Thiamin diffusion extracellular to periplasm
   Thiamin [extracellular space] ⇌ Thiamin [periplasm]

302. thiamine transport via ABC system, periplasmatic
   ATP [cytosol] + Water [cytosol] + Thiamin [periplasm] → ADP [cytosol] + proton [cytosol] + hydrogenphosphate [cytosol] + Thiamin [cytosol]

303. Thiamine Transport in via Proton Antiport, periplasmatic
   proton [cytosol] + Thiamin [periplasm] ⇌ proton [periplasm] + Thiamin [cytosol]

304. Thymidine diffusion extracellular to periplasm
   Thymidine [extracellular space] ⇌ Thymidine [periplasm]

305. Thymidine Transport in via Proton Symport Reversible, periplasmatic
   proton [periplasm] + Thymidine [periplasm] ⇌ proton [cytosol] + Thymidine [cytosol]

306. thymine transport in via proton symport, periplasmatic
   proton [periplasm] + Thymine [periplasm] → proton [cytosol] + Thymine [cytosol]

307. Trehalose diffusion extracellular to periplasm
   Trehalose [extracellular space] ⇌ Trehalose [periplasm]

308. trehalose transport via PEP:Pyr PTS, periplasmatic, EC 2.7.1.69
   Phosphoenolpyruvate [cytosol] + Trehalose [periplasm] → Pyruvate [cytosol] + alpha,alpha-Trehalose 6-phosphate [cytosol]

309. L-tryptophan diffusion extracellular to periplasm
   L-tryptophan [extracellular space] ⇌ L-tryptophan [periplasm]

310. L-tryptophan reversible transport via proton symport, periplasmatic
   proton [periplasm] + L-tryptophan [periplasm] ⇌ proton [cytosol] + L-tryptophan [cytosol]

311. thiosulfate(2-) diffusion extracellular to periplasm
   thiosulfate(2-) [extracellular space] ⇌ thiosulfate(2-) [periplasm]

312. thiosulfate transport via ABC system, periplasmatic, EC 3.6.3.25
   ATP [cytosol] + Water [cytosol] + thiosulfate(2-) [periplasm] → ADP [cytosol] + proton [cytosol] + hydrogenphosphate [cytosol] + thiosulfate(2-) [cytosol]

313. tetradecanoate (n-C14:0) diffusion extracellular to periplasm
   tetradecanoate (n-C14:0) [extracellular space] ⇌ tetradecanoate (n-C14:0) [periplasm]

314. Tetradecanoate transport via proton symport, periplasmatic
   proton [periplasm] + tetradecanoate (n-C14:0) [periplasm] → proton [cytosol] + tetradecanoate (n-C14:0) [cytosol]

315. L-tyrosine diffusion extracellular to periplasm
   L-tyrosine [extracellular space] ⇌ L-tyrosine [periplasm]

316. L-tyrosine reversible transport via proton symport, periplasmatic
   proton [periplasm] + L-tyrosine [periplasm] ⇌ proton [cytosol] + L-tyrosine [cytosol]

317. uracil diffusion extracellular to periplasm
   uracil [extracellular space] ⇌ uracil [periplasm]

318. uracil transport in via proton symport, periplasmatic
   proton [periplasm] + uracil [periplasm] → proton [cytosol] + uracil [cytosol]

319. Uridine diffusion extracellular to periplasm
   Uridine [extracellular space] ⇌ Uridine [periplasm]

320. Uridine Transport in via Proton Symport Reversible, periplasmatic
   proton [periplasm] + Uridine [periplasm] ⇌ proton [cytosol] + Uridine [cytosol]

321. L-valine diffusion extracellular to periplasm
   L-valine [extracellular space] ⇌ L-valine [periplasm]

322. L-valine transport via ABC system, periplasmatic
   ATP [cytosol] + Water [cytosol] + L-valine [periplasm] → ADP [cytosol] + proton [cytosol] + hydrogenphosphate [cytosol] + L-valine [cytosol]

323. Xanthine diffusion extracellular to periplasm
   Xanthine [extracellular space] ⇌ Xanthine [periplasm]

324. xanthine transport in via proton symport, periplasmatic
   proton [periplasm] + Xanthine [periplasm] → proton [cytosol] + Xanthine [cytosol]

325. aldehydo-D-xylose diffusion extracellular to periplasm
   aldehydo-D-xylose [extracellular space] ⇌ aldehydo-D-xylose [periplasm]

326. D-xylose transport via ABC system, periplasmatic
   ATP [cytosol] + Water [cytosol] + aldehydo-D-xylose [periplasm] → ADP [cytosol] + proton [cytosol] + hydrogenphosphate [cytosol] + aldehydo-D-xylose [cytosol]

327. Zinc diffusion extracellular to periplasm
   Zinc [extracellular space] ⇌ Zinc [periplasm]

328. zinc transport via ABC system, periplasmatic, EC 3.6.3.5
   ATP [cytosol] + Water [cytosol] + Zinc [periplasm] → ADP [cytosol] + proton [cytosol] + hydrogenphosphate [cytosol] + Zinc [cytosol]